formaldehyde oxidation I in an organism or community that the file does not name
Subsystem of azospira_genomic (mishakula-group/community_sampling), a genome-scale metabolic model of an organism or community that the file does not name. It holds 7 reactions and 1 gene.
The model file names no subsystems; reactions are grouped by the subsystem or pathway that their identifiers have in BiGG, VMH, KEGG or MetaCyc, so a group may be only a fragment of its pathway.

reaction | equation | compartment | EC | gene rule | PMID
D-glucose-6-phosphate aldose-ketose-isomerase | D-glucose-6-phosphate0 [oryzae_c] + 0.01 oryzae_rxn00558_oryzae_c0_oryzae_c upper bound [fraction_reaction] <-> D-fructose-6-phosphate0 [oryzae_c] + 0.01 oryzae_rxn00558_oryzae_c0_oryzae_c lower bound [fraction_reaction] | several | 5.3.1.9 | oryzae_NC_016616_1_1297474_1299084 | -
beta-D-Glucose 6-phosphate ketol-isomerase | beta-D-Glucose 6-phosphate0 [oryzae_c] + 0.01 oryzae_rxn02380_oryzae_c0_oryzae_c upper bound [fraction_reaction] <-> D-fructose-6-phosphate0 [oryzae_c] + 0.01 oryzae_rxn02380_oryzae_c0_oryzae_c lower bound [fraction_reaction] | several | 5.3.1.9 | oryzae_NC_016616_1_1297474_1299084 | -
D-glucose-6-phosphate:NADP+ 1-oxidoreductase | NADP0 [oryzae_c] + D-glucose-6-phosphate0 [oryzae_c] + 0.01 oryzae_G6PDH2er_oryzae_c upper bound [fraction_reaction] <-> H+0 [oryzae_c] + NADPH0 [oryzae_c] + 6-phospho-D-glucono-1-5-lactone0 [oryzae_c] + 0.01 oryzae_G6PDH2er_oryzae_c lower bound [fraction_reaction] | several | 1.1.1.49 | - | -
beta-D-Glucose-6-phosphate:NADP+ 1-oxoreductase | NADP0 [oryzae_c] + beta-D-Glucose 6-phosphate0 [oryzae_c] + 0.01 oryzae_G6PBDH_oryzae_c upper bound [fraction_reaction] <-> H+0 [oryzae_c] + NADPH0 [oryzae_c] + 6-phospho-D-glucono-1-5-lactone0 [oryzae_c] + 0.01 oryzae_G6PBDH_oryzae_c lower bound [fraction_reaction] | several | 1.1.1.49 | - | -
D-glucose-6-phosphate:NADP+ 1-oxidoreductase | NADP0 [oryzae_c] + alpha-D-Glucose 6-phosphate0 [oryzae_c] + 0.01 oryzae_rxn15072_oryzae_c0_oryzae_c upper bound [fraction_reaction] <-> H+0 [oryzae_c] + NADPH0 [oryzae_c] + 6-phospho-D-glucono-1-5-lactone0 [oryzae_c] + 0.01 oryzae_rxn15072_oryzae_c0_oryzae_c lower bound [fraction_reaction] | several | 1.1.1.49 | - | -
alpha-D-Glucose 6-phosphate ketol-isomerase | D-glucose-6-phosphate0 [oryzae_c] + 0.01 oryzae_rxn01977_oryzae_c0_oryzae_c upper bound [fraction_reaction] <-> beta-D-Glucose 6-phosphate0 [oryzae_c] + 0.01 oryzae_rxn01977_oryzae_c0_oryzae_c lower bound [fraction_reaction] | several | 5.3.1.9 | oryzae_NC_016616_1_1297474_1299084 | -
alpha-D-Glucose 6-phosphate ketol-isomerase | alpha-D-Glucose 6-phosphate0 [oryzae_c] + 0.01 oryzae_rxn15364_oryzae_c0_oryzae_c upper bound [fraction_reaction] <-> beta-D-Fructose 6-phosphate0 [oryzae_c] + 0.01 oryzae_rxn15364_oryzae_c0_oryzae_c lower bound [fraction_reaction] | several | 5.3.1.9 | oryzae_NC_016616_1_1297474_1299084 | -